One subsystem of Gut microbiome atlas model msp_0950c, a genome-scale metabolic model of Sanguibacteroides justesenii == Gabonibacter massiliensis (metagenomic species pangenome msp_0950c): 5 reactions.
The model file names no subsystems; reactions are grouped by the subsystem or pathway that their identifiers have in BiGG, VMH, KEGG or MetaCyc, so a group may be only a fragment of its pathway.

1. glutathione:NADP+ oxidoreductase, EC 1.6.4.2, 1.8.1.7
   NADPH + H+ + Oxidized glutathione -> NADP + 2 GSH  (cytosol)

2. glutathione hydralase (periplasmic), EC 2.3.2.2, 3.4.11.4
   H2O + GSH <-> L-Glutamate + Cys-Gly  (cytosol)

3. membrane alanyl aminopeptidase, EC 3.4.11.2, 3.4.11.1, 3.4.11.23, 3.4.13.3
   H2O + Cys-Gly <-> Glycine + L-Cysteine  (cytosol)

4. 2'-deoxyribonucleoside-diphosphate:tryparedoxin-disulfide, EC 1.17.4.1
   H2O + 2'-Deoxyribonucleoside diphosphate + Tryparedoxin disulfide -> 2 H+ + Ribonucleoside diphosphate + Tryparedoxin  (cytosol)

5. 2'-deoxyribonucleoside-diphosphate:trypanothione-disulfide, EC 1.17.4.1
   TSH + Ribonucleoside diphosphate -> H2O + TSST + 2'-Deoxyribonucleoside diphosphate  (cytosol)

Subsystem: Glutathione metabolism